Shewanella_sp__S7_bc7__testmultiplegenomes_RAST_fbamodel_SEED_model (TheMEMOLab/SalmonMicrobialGenomeAtlas_SMGA): Fatty Acid Degradation
Organism: Shewanella sp. S7
12 reactions and 11 genes.
The model file names no subsystems; reactions are grouped by the subsystem or pathway that their identifiers have in BiGG, VMH, KEGG or MetaCyc, so a group may be only a fragment of its pathway.

1. Acetyl-CoA:acetyl-CoA C-acetyltransferase, EC 2.3.1.9
   2 Acetyl-CoA => CoA + Acetoacetyl-CoA  (cytosol_0)
   Genes: (Shewanella_sp._S7_bc7__testmultiplegenomes.RAST.CDS.915 or Shewanella_sp._S7_bc7__testmultiplegenomes.RAST.CDS.2613) or Shewanella_sp._S7_bc7__testmultiplegenomes.RAST.CDS.4147

2. (S)-3-Hydroxybutanoyl-CoA:NAD+ oxidoreductase, EC 1.1.1.211, 1.1.1.35
   NAD + (S)-3-Hydroxybutyryl-CoA <=> NADH + H+ + Acetoacetyl-CoA  (cytosol_0)
   Genes: (Shewanella_sp._S7_bc7__testmultiplegenomes.RAST.CDS.2614 or Shewanella_sp._S7_bc7__testmultiplegenomes.RAST.CDS.914) or (Shewanella_sp._S7_bc7__testmultiplegenomes.RAST.CDS.914 or Shewanella_sp._S7_bc7__testmultiplegenomes.RAST.CDS.1909 or Shewanella_sp._S7_bc7__testmultiplegenomes.RAST.CDS.3298 or Shewanella_sp._S7_bc7__testmultiplegenomes.RAST.CDS.2614)

3. (S)-3-Hydroxybutanoyl-CoA hydro-lyase, EC 4.2.1.-, 4.2.1.17, 4.2.1.55
   (S)-3-Hydroxybutyryl-CoA => H2O + Crotonyl-CoA  (cytosol_0)
   Genes: (Shewanella_sp._S7_bc7__testmultiplegenomes.RAST.CDS.914 or Shewanella_sp._S7_bc7__testmultiplegenomes.RAST.CDS.3298 or Shewanella_sp._S7_bc7__testmultiplegenomes.RAST.CDS.1909 or Shewanella_sp._S7_bc7__testmultiplegenomes.RAST.CDS.2614) or Shewanella_sp._S7_bc7__testmultiplegenomes.RAST.CDS.4150

4. Butanoyl-CoA:oxygen 2-oxidoreductase, EC 1.3.3.6, 1.3.8.1, 1.3.99.-
   Crotonyl-CoA + FADH2 => FAD + H+ + Butyryl-CoA  (cytosol_0)
   Genes: Shewanella_sp._S7_bc7__testmultiplegenomes.RAST.CDS.188 or Shewanella_sp._S7_bc7__testmultiplegenomes.RAST.CDS.393

5. Octanoyl-CoA:oxygen 2-oxidoreductase, EC 1.3.3.6, 1.3.99.-, 1.3.99.13
   FAD + H+ + Octanoyl-CoA <=> FADH2 + (2E)-Octenoyl-CoA  (cytosol_0)
   Genes: Shewanella_sp._S7_bc7__testmultiplegenomes.RAST.CDS.188 or Shewanella_sp._S7_bc7__testmultiplegenomes.RAST.CDS.133

6. Lauroyl-CoA:(acceptor) 2,3-oxidoreductase, EC 1.3.3.6, 1.3.99.-, 1.3.99.13
   FAD + H+ + Lauroyl-CoA <=> FADH2 + (2E)-Dodecenoyl-CoA  (cytosol_0)
   Genes: Shewanella_sp._S7_bc7__testmultiplegenomes.RAST.CDS.188

7. Decanoyl-CoA:(acceptor) 2,3-oxidoreductase, EC 1.3.3.6, 1.3.99.-, 1.3.99.13
   FAD + H+ + Decanoyl-CoA <=> FADH2 + (2E)-Decenoyl-CoA  (cytosol_0)
   Genes: Shewanella_sp._S7_bc7__testmultiplegenomes.RAST.CDS.188 or Shewanella_sp._S7_bc7__testmultiplegenomes.RAST.CDS.133

8. Glutaryl-CoA:(acceptor) 2,3-oxidoreductase (decarboxylating), EC 1.3.99.7
   FAD + H+ + Glutaryl-CoA => CO2 + Crotonyl-CoA + FADH2  (cytosol_0)
   Genes: Shewanella_sp._S7_bc7__testmultiplegenomes.RAST.CDS.188

9. Tetradecanoyl-CoA:(acceptor) 2,3-oxidoreductase, EC 1.3.3.6, 1.3.99.-, 1.3.99.13
   FAD + H+ + Myristoyl-CoA <=> FADH2 + (2E)-Tetradecenoyl-CoA  (cytosol_0)
   Genes: Shewanella_sp._S7_bc7__testmultiplegenomes.RAST.CDS.188 or Shewanella_sp._S7_bc7__testmultiplegenomes.RAST.CDS.133

10. (S)-3-Hydroxybutanoyl-CoA 3-epimerase, EC 5.1.2.3
   (S)-3-Hydroxybutyryl-CoA <=> (R)-3-Hydroxybutanoyl-CoA  (cytosol_0)
   Genes: Shewanella_sp._S7_bc7__testmultiplegenomes.RAST.CDS.914 or Shewanella_sp._S7_bc7__testmultiplegenomes.RAST.CDS.2614

11. Palmitoyl-CoA:oxygen 2-oxidoreductase, EC 1.3.3.6, 1.3.8.9, 1.3.99.-
   FAD + H+ + Palmitoyl-CoA <=> FADH2 + (2E)-Hexadecenoyl-CoA  (cytosol_0)
   Genes: Shewanella_sp._S7_bc7__testmultiplegenomes.RAST.CDS.188 or Shewanella_sp._S7_bc7__testmultiplegenomes.RAST.CDS.133

12. Hexanoyl-CoA:(acceptor) 2,3-oxidoreductase, EC 1.3.3.6, 1.3.8.1, 1.3.99.-
   FAD + H+ + Hexanoyl-CoA <=> FADH2 + (2E)-Hexenoyl-CoA  (cytosol_0)
   Genes: Shewanella_sp._S7_bc7__testmultiplegenomes.RAST.CDS.188 or Shewanella_sp._S7_bc7__testmultiplegenomes.RAST.CDS.133 or Shewanella_sp._S7_bc7__testmultiplegenomes.RAST.CDS.393